Threonine and Lysine Metabolism in an organism or community that the file does not name
Subsystem of M4_S151.asm1 (Gibbons-Lab/2023_cdiff_venturelli), a genome-scale metabolic model of an organism or community that the file does not name. It holds 11 reactions and 18 genes.
The model file names no subsystems; reactions are grouped by the subsystem or pathway that their identifiers have in BiGG, VMH, KEGG or MetaCyc, so a group may be only a fragment of its pathway.

reaction | equation | compartment | EC | gene rule | PMID
Aminopropanol dehydrogenase reversible | Aminoacetone + H+ + NADH <-> 1-Aminopropan-2-ol + NAD+ | cytosol | 1.1.1.75, 2.3.1.37 | - | -
Aspartate kinase | L-Aspartate + ATP <-> 4-Phospho-L-aspartate + ADP | cytosol | 2.7.2.4 | M4_S151_k141_48_54 or M4_S151_k141_53_97 or M4_S151_k141_9_182 | -
Aspartate-semialdehyde dehydrogenase | L-Aspartate 4-semialdehyde + NADP+ + Phosphate <-> 4-Phospho-L-aspartate + H+ + NADPH | cytosol | 1.2.1.11 | M4_S151_k141_34_49 | -
Diaminopimelate epimerase | LL-2,6-Diaminoheptanedioate <-> Meso-2,6-Diaminoheptanedioate | cytosol | 5.1.1.7 | M4_S151_k141_53_132 | -
Diaminopimelate decarboxylase | Meso-2,6-Diaminoheptanedioate + H+ -> CO2 + L-Lysine | cytosol | 4.1.1.20 | M4_S151_k141_48_53 or M4_S151_k141_73_181 | -
Homoserine dehydrogenase (NADPH) | L-Homoserine + NADP+ <-> L-Aspartate 4-semialdehyde + H+ + NADPH | cytosol | 1.1.1.3 | M4_S151_k141_15_60 or M4_S151_k141_9_329 | -
Dihydrodipicolinate synthase | L-Aspartate 4-semialdehyde + Pyruvate -> 2,3-Dihydrodipicolinate + 2 H2O + H+ | cytosol | - | M4_S151_k141_23_110 or M4_S151_k141_34_48 or M4_S151_k141_34_50 or M4_S151_k141_67_38 | -
Dihydrodipicolinate reductase (NADPH) | 2,3-Dihydrodipicolinate + H+ + NADPH -> NADP+ + 2,3,4,5-Tetrahydrodipicolinate | cytosol | 1.3.1.26 | M4_S151_k141_34_51 or M4_S151_k141_34_54 | -
Homoserine kinase | ATP + L-Homoserine -> ADP + H+ + O-Phospho-L-homoserine | cytosol | 2.7.1.39 | M4_S151_k141_76_40 | -
Threonine synthase | H2O + O-Phospho-L-homoserine -> Phosphate + L-Threonine | cytosol | 4.2.3.1 | M4_S151_k141_76_39 | -
Threonine aldolase | L-Threonine -> Acetaldehyde + Glycine | cytosol | 4.1.2.48, 4.1.2.5 | M4_S151_k141_53_131 | -

Genes: M4_S151_k141_34_49, M4_S151_k141_48_54, M4_S151_k141_53_97, M4_S151_k141_9_182, M4_S151_k141_48_53, M4_S151_k141_73_181, M4_S151_k141_53_132, M4_S151_k141_34_51, M4_S151_k141_34_54, M4_S151_k141_23_110, M4_S151_k141_34_48, M4_S151_k141_34_50, M4_S151_k141_67_38, M4_S151_k141_15_60, M4_S151_k141_9_329, M4_S151_k141_76_40, M4_S151_k141_53_131, M4_S151_k141_76_39